# Pantothenate and CoA biosynthesis - Streptococcus suis A7 (serotype 2)
KEGG pathway ssf00770
Organism: Streptococcus suis A7 (serotype 2) (Prokaryotes > Bacteria > Bacilli > Streptococcus)
Derived from the reference map by orthology, which does not show that the pathway is active here.
Class: Metabolism > Metabolism of cofactors and vitamins

Coenzyme A biosynthesis, pantothenate => CoA (module M00120, complete in this genome):
Step 1: Pantothenate => D-4'-Phosphopantothenate. ATP + Pantothenate <=> ADP + D-4'-Phosphopantothenate (R03018, EC 2.7.1.33). Catalysed by type I pantothenate kinase: SSUA7_0954.
Step 2: D-4'-Phosphopantothenate => (R)-4'-Phosphopantothenoyl-L-cysteine. CTP + D-4'-Phosphopantothenate + L-Cysteine <=> CMP + Diphosphate + (R)-4'-Phosphopantothenoyl-L-cysteine (R04231, EC 6.3.2.5). Catalysed by phosphopantothenate---cysteine ligase (CTP): SSUA7_0643.
Step 3: (R)-4'-Phosphopantothenoyl-L-cysteine => Pantetheine 4'-phosphate. (R)-4'-Phosphopantothenoyl-L-cysteine <=> Pantetheine 4'-phosphate + CO2 (R03269, EC 4.1.1.36). Catalysed by phosphopantothenoylcysteine decarboxylase: SSUA7_0642.
Step 4: Pantetheine 4'-phosphate <=> Dephospho-CoA. ATP + Pantetheine 4'-phosphate <=> Diphosphate + Dephospho-CoA (R03035, EC 2.7.7.3). Catalysed by pantetheine-phosphate adenylyltransferase: coaD (SSUA7_1511).
Step 5: Dephospho-CoA => CoA. ATP + Dephospho-CoA <=> ADP + CoA (R00130, EC 2.7.1.24). Catalysed by dephospho-CoA kinase: SSUA7_1237.

Further reactions:
* 2-Dehydropantoate <=> (R)-Pantoate. (R)-Pantoate + NADP+ <=> 2-Dehydropantoate + NADPH + H+ (R02472, EC 1.1.1.169). Catalysed by 2-dehydropantoate 2-reductase: SSUA7_1169.
* L-Valine <=> 3-Methyl-2-oxobutanoic acid. L-Valine + 2-Oxoglutarate <=> 3-Methyl-2-oxobutanoic acid + L-Glutamate (R01214, EC 2.6.1.42). Catalysed by branched-chain amino acid aminotransferase: SSUA7_0715.
* CoA + Apo-[acyl-carrier protein] => Acyl-carrier protein + Adenosine 3',5'-bisphosphate. CoA + Apo-[acyl-carrier protein] <=> Adenosine 3',5'-bisphosphate + Acyl-carrier protein (R01625, EC 2.7.8.7). Catalysed by holo-[acyl-carrier protein] synthase: acpS (SSUA7_1637).
* Pyruvate => (S)-2-Acetolactate. (S)-2-Acetolactate + CO2 <=> 2 Pyruvate (R00226, EC 2.2.1.6). Catalysed by acetolactate synthase I/II/III large subunit: SSUA7_1707; acetolactate synthase I/III small subunit: ilvH (SSUA7_1706).
* (S)-2-Acetolactate => (R)-2,3-Dihydroxy-3-methylbutanoate. (R)-2,3-Dihydroxy-3-methylbutanoate + NADP+ <=> (S)-2-Acetolactate + NADPH + H+ (R04439, EC 1.1.1.86). Catalysed by ketol-acid reductoisomerase: SSUA7_1705.
* (R)-2,3-Dihydroxy-3-methylbutanoate => 3-Methyl-2-oxobutanoic acid. (R)-2,3-Dihydroxy-3-methylbutanoate <=> 3-Methyl-2-oxobutanoic acid + H2O (R04441, EC 4.2.1.9). Catalysed by dihydroxy-acid dehydratase: SSUA7_1712.
* Pantetheine => Pantetheine 4'-phosphate. ATP + Pantetheine <=> ADP + Pantetheine 4'-phosphate (R02971, EC 2.7.1.33). Catalysed by type I pantothenate kinase: SSUA7_0954.
* N-((R)-Pantothenoyl)-L-cysteine => (R)-4'-Phosphopantothenoyl-L-cysteine. ATP + N-((R)-Pantothenoyl)-L-cysteine <=> ADP + (R)-4'-Phosphopantothenoyl-L-cysteine (R04391, EC 2.7.1.33). Catalysed by type I pantothenate kinase: SSUA7_0954.

Modules complete in this genome:
* Valine/isoleucine biosynthesis, pyruvate => valine / 2-oxobutanoate => isoleucine (M00019)
* Coenzyme A biosynthesis, pantothenate => CoA (M00120)
